AGORA2 Streptococcus agalactiae GB00654: Cholesterol metabolism
Organism: Streptococcus agalactiae GB00654
4 reactions and 3 genes.

reaction | equation | compartment | EC | gene rule | PMID
Dimethylallyltranstransferase | Dimethylallyl diphosphate + Isopentenyl diphosphate -> Geranyl diphosphate + Diphosphate | cytosol | 2.5.1.1 | SAG0337_RS112390 and unknown genes | -
Geranyltranstransferase | Geranyl diphosphate + Isopentenyl diphosphate -> Farnesyl diphosphate + Diphosphate | cytosol | 2.5.1.10 | unknown genes and SAG0337_RS112390) or SAG0337_RS112390 | -
Farnesyltranstransferase | Farnesyl diphosphate + Isopentenyl diphosphate -> 2-trans,6-trans,10-trans-geranylgeranyl diphosphate(3-) + Diphosphate | cytosol | 2.5.1.29 | SAG0337_RS117825 | -
Farnesyltranstransferase (Trans, Trans, Cis-Geranylgeranyl Diphosphate-Generating) | Farnesyl diphosphate + Isopentenyl diphosphate -> Diphosphate + trans,trans,cis-Geranylgeranyl diphosphate | cytosol | 2.5.1.- | SAG0337_RS113910 | -